A KEGG organism pathway
Organism: Burkholderia cenocepacia J2315 (Prokaryotes > Bacteria > Betaproteobacteria > Burkholderia)
The steps and any description are KEGG's general ones. This genome's genes are matched to them by orthology.

Reaction sequence 1
1. Acetyl-CoA <=> Acetyl phosphate. Acetyl-CoA + Orthophosphate <=> CoA + Acetyl phosphate (R00230, EC 2.3.1.8). Catalysed by phosphate acetyltransferase: BCAM0298, BCAM1181.
2. Acetyl phosphate <=> Acetate. ATP + Acetate <=> ADP + Acetyl phosphate (R00315, EC 2.7.2.1). Catalysed by acetate kinase: BCAM0293.

Reaction sequence 2 (genes listed for only part of it)
1. Acetyl-CoA => Pyruvate. Reaction R01196 or R10866. No gene is listed for this step.
2. Pyruvate => Phosphoenolpyruvate. ATP + Pyruvate + H2O <=> AMP + Phosphoenolpyruvate + Orthophosphate (R00199, EC 2.7.9.2). Catalysed by pyruvate, water dikinase: ppsA (BCAL2074).
3. Phosphoenolpyruvate => Oxaloacetate. Orthophosphate + Oxaloacetate <=> H2O + Phosphoenolpyruvate + CO2 (R00345, EC 4.1.1.31). Catalysed by phosphoenolpyruvate carboxylase: BCAL2631.
4. Oxaloacetate => (S)-Malate. (S)-Malate + NAD+ <=> Oxaloacetate + NADH + H+ (R00342, EC 1.1.1.37). Catalysed by malate dehydrogenase: mdh (BCAM0965).
5. (S)-Malate <=> Fumarate. (S)-Malate <=> Fumarate + H2O (R01082, EC 4.2.1.2). Catalysed by fumarate hydratase, class I: BCAL2287; fumarate hydratase, class II: fumC (BCAL2908).
6. Fumarate <=> Succinate. Quinone + Succinate <=> Hydroquinone + Fumarate (R02164, EC 1.3.5.1). Catalysed by succinate dehydrogenase flavoprotein subunit: sdhA (BCAM0969); succinate dehydrogenase iron-sulfur subunit: sdhB (BCAM0970); succinate dehydrogenase cytochrome b subunit: BCAM0967; succinate dehydrogenase membrane anchor subunit: BCAM0968.
7. Succinate => Succinyl-CoA. ATP + Succinate + CoA <=> ADP + Orthophosphate + Succinyl-CoA (R00405, EC 6.2.1.5). Catalysed by succinyl-CoA synthetase alpha subunit: sucD (BCAL0957); succinyl-CoA synthetase beta subunit: sucC (BCAL0956).
8. Succinyl-CoA => 2-Oxoglutarate. Reaction R01197. No gene is listed for this step.
9. 2-Oxoglutarate => Isocitrate. Isocitrate + NADP+ <=> 2-Oxoglutarate + CO2 + NADPH + H+ (R00267, EC 1.1.1.42). Catalysed by isocitrate dehydrogenase: BCAL2735, BCAL2736.
10. Isocitrate => cis-Aconitate. Isocitrate <=> cis-Aconitate + H2O (R01900, EC 4.2.1.3). Catalysed by aconitate hydratase: citB (BCAM0961); aconitate hydratase 2 / 2-methylisocitrate dehydratase: acnB (BCAM1833).
11. cis-Aconitate => Citrate. Citrate <=> cis-Aconitate + H2O (R01325, EC 4.2.1.3). Catalysed by aconitate hydratase: citB; aconitate hydratase 2 / 2-methylisocitrate dehydratase: acnB.
12. Citrate => (3S)-Citryl-CoA. Reaction R01322. No gene is listed for this step.
13. (3S)-Citryl-CoA => Oxaloacetate + Acetyl-CoA. Reaction R00354. No gene is listed for this step.

Further reactions
- Acetyl-CoA => Malonyl-CoA. ATP + Acetyl-CoA + HCO3- <=> ADP + Orthophosphate + Malonyl-CoA (R00742, EC 6.4.1.2). Catalysed by acetyl-CoA carboxylase, biotin carboxylase subunit: accC (BCAL0660), accC (BCAL3421); acetyl-CoA carboxylase carboxyl transferase subunit alpha: accA (BCAL2148); acetyl-CoA carboxylase carboxyl transferase subunit beta: accD (BCAM0994); acetyl-CoA carboxylase biotin carboxyl carrier protein: BCAL0661, accB (BCAL3420).
- 3-Methylfumaryl-CoA => (3S)-Citramalyl-CoA. 3-Methylfumaryl-CoA + H2O <=> (3S)-Citramalyl-CoA (R09282, EC 4.2.1.153). Catalysed by 3-methylfumaryl-CoA hydratase: BCAS0019.
- Acetoacetyl-CoA => Acetyl-CoA. 2 Acetyl-CoA <=> CoA + Acetoacetyl-CoA (R00238, EC 2.3.1.9). Catalysed by acetyl-CoA C-acetyltransferase: phaA (BCAL0832), phbA (BCAL1862), bktB (BCAS0608), BCAS0737.
- 10-Formyltetrahydrofolate => 5,10-Methenyltetrahydrofolate. 5,10-Methenyltetrahydrofolate + H2O <=> 10-Formyltetrahydrofolate + H+ (R01655, EC 3.5.4.9). Catalysed by methylenetetrahydrofolate dehydrogenase (NADP+) / methenyltetrahydrofolate cyclohydrolase: folD (BCAL2212).
- 5,10-Methenyltetrahydrofolate => 5,10-Methylenetetrahydrofolate. 5,10-Methylenetetrahydrofolate + NADP+ <=> 5,10-Methenyltetrahydrofolate + NADPH (R01220, EC 1.5.1.5). Catalysed by methylenetetrahydrofolate dehydrogenase (NADP+) / methenyltetrahydrofolate cyclohydrolase: folD.
- 5,10-Methylenetetrahydrofolate => 5-Methyltetrahydrofolate. 5-Methyltetrahydrofolate + NAD+ <=> 5,10-Methylenetetrahydrofolate + NADH + H+ (R07168, EC 1.5.1.54). Catalysed by methylenetetrahydrofolate reductase (NADH): metF (BCAL0147).
- Acetate => Acetyl-CoA. ATP + Acetate + CoA <=> AMP + Diphosphate + Acetyl-CoA (R00235, EC 6.2.1.1). Catalysed by acetyl-CoA synthetase: BCAL1287, acoE (BCAL2284), BCAM2195, acsA (BCAM2372), BCAS0739.

This pathway is Carbon fixation pathways in prokaryotes - Burkholderia cenocepacia J2315.
KEGG pathway bcj00720
Class: Metabolism > Energy metabolism

Modules complete in this genome
- Phosphate acetyltransferase-acetate kinase pathway, acetyl-CoA => acetate (M00579)
